filtered-Reactions.tbl (DriesClose/Validation-PaRMMoSaHN): L-methionine biosynthesis I
Organism: an organism or community that the file does not name
19 reactions and 5 genes.

reaction | equation | compartment | EC | gene rule | PMID
rxn01304_c0: Succinyl-CoA:L-homoserine O-succinyltransferase | Succinyl-CoA + L-Homoserine => CoA + O-Succinyl-L-homoserine | cytosol | 2.3.1.46 | MAHDIM_11170 | -
rxn01816_c0: O-Succinyl-L-homoserine succinate-lyase (adding cysteine) | H+ + Cystathionine + Succinate <=> L-Cysteine + O-Succinyl-L-homoserine | cytosol | 2.5.1.48 | MAHDIM_00730 or MAHDIM_04655 or MAHDIM_11165 | -
rxn00566_c0: L-Cysteine hydrogen-sulfide-lyase (deaminating; pyruvate-forming) | H2O + L-Cysteine => H+ + Pyruvate + NH3 + H2S | cytosol | 4.4.1.1, 4.2.1.15 | MAHDIM_00730 or MAHDIM_04655 or MAHDIM_11165 | -
rxn01735_c0: L-Cystine L-Cysteine-lyase (deaminating) | H2O + L-Cystine <=> Pyruvate + NH3 + Thiocysteine | cytosol | 4.4.1.1, 4.2.1.15 | MAHDIM_00730 or MAHDIM_04655 or MAHDIM_11165 | -
rxn05957_c0: O4-succinyl-L-homoserine:hydrogen sulfide S-(3-amino-3-carboxypropyl)transferase | H2S + O-Succinyl-L-homoserine <=> Homocysteine + Succinate | cytosol | 2.5.1.48 | MAHDIM_00730 or MAHDIM_04655 or MAHDIM_11165 | -
rxn03383_c0: O4-succinyl-L-homoserine:L-selenocysteine Se-(3-amino-3-carboxypropyl)transferase | Selenocysteine + O-Succinylhomoserine <=> H+ + Succinate + Selenocystathionine | cytosol | 2.5.1.48 | MAHDIM_00730 or MAHDIM_04655 or MAHDIM_11165 | -
rxn15395_c0: O-Succinyl-L-homoserine succinate-lyase (adding cysteine) | L-Cysteine + O-Succinyl-L-homoserine <=> H+ + Succinate + (2R)-2-azaniumyl-4-{[(2R)-2-azaniumyl-2-carboxylatoethyl]sulfanyl}butanoate | cytosol | 2.5.1.48 | MAHDIM_00730 or MAHDIM_04655 or MAHDIM_11165 | -
rxn15166_c0: L-cystathionine L-homocysteine-lyase (deaminating; pyruvate-forming) | H2O + (2R)-2-azaniumyl-4-{[(2R)-2-azaniumyl-2-carboxylatoethyl]sulfanyl}butanoate => Pyruvate + NH3 + Homocysteine | cytosol | 4.4.1.13, 4.4.1.6, 4.4.1.8 | MAHDIM_00730 or MAHDIM_04655 | -
rxn03052_c0: 5-Methyltetrahydropteroyltri-L-glutamate:L-homocysteine S-methyltransferase | Homocysteine + 5-Methyltetrahydropteroyltri-L-glutamate => L-Methionine + Tetrahydropteroyltri-L-glutamate | cytosol | 2.1.1.14 | MAHDIM_07165 | -
rxn16206_c0: 5-methyltetrahydropteroyltri-L-glutamate:L-selenohomocysteine Se-methyltransferase | 5-Methyltetrahydropteroyltri-L-glutamate + Selenohomocysteine <=> Tetrahydropteroyltri-L-glutamate + Selenomethionine | cytosol | 2.1.1.14 | MAHDIM_07165 | -
rxn03379_c0: Selenocystathionine L-homocysteine-lyase (deaminating) | H2O + Selenocystathionine => Pyruvate + NH3 + Selenohomocysteine | cytosol | 4.4.1.13, 4.4.1.6, 4.4.1.8 | MAHDIM_00730 or MAHDIM_04655 | -
rxn03382_c0: O-Acetylhomoserine succinate-lyase (adding cysteine) | Selenocysteine + O-Acetylhomoserine <=> H+ + Acetate + Selenocystathionine | cytosol | 2.5.1.48 | MAHDIM_00730 or MAHDIM_04655 or MAHDIM_11165 | -
rxn02302_c0: O-Acetyl-L-homoserine succinate-lyase (adding cysteine) | O-Acetyl-L-homoserine + L-Cysteine <=> H+ + Acetate + Cystathionine | cytosol | 2.5.1.48 | MAHDIM_00730 or MAHDIM_04655 or MAHDIM_11165 | -
rxn00950_c0: Cystathionine L-homocysteine-lyase (deaminating) | H2O + Cystathionine => Pyruvate + NH3 + Homocysteine | cytosol | 4.4.1.13, 4.4.1.6, 4.4.1.8 | MAHDIM_00730 or MAHDIM_04655 | -
rxn06820_c0: O-phosphorylhomoserine:selenocysteine Se-(3-amino-3-carboxypropyl)transferase | Selenocysteine + O-Phosphorylhomoserine <=> Phosphate + H+ + Selenocystathionine | cytosol | 2.5.1.48 | MAHDIM_00730 or MAHDIM_04655 or MAHDIM_11165 | -
rxn09948_c0: O-succinylhomoserine lyase (methanethiol) | MTTL + O-Succinyl-L-homoserine => H+ + L-Methionine + Succinate | cytosol | 2.5.1.48 | MAHDIM_00730 or MAHDIM_04655 or MAHDIM_11165 | -
rxn06282_c0: S-Alkyl-L-cysteine alkylthiol-lyase (deaminating) | H2O + H+ + S-Alkyl-L-cysteine => Pyruvate + NH3 + Alkyl thiol | cytosol | 4.4.1.13, 4.4.1.6, 4.4.1.8 | MAHDIM_00730 or MAHDIM_04655 | -
rxn06404_c0: RS-CH2-CH(NH3+)COO- thiol-lyase (deaminating) | H2O + H+ + S-Aryl-L-cysteine => Pyruvate + NH3 + RSH | cytosol | 4.4.1.13, 4.4.1.6, 4.4.1.8 | MAHDIM_00730 or MAHDIM_04655 | -
rxn15500_c0: O-phosphorylhomoserine:selenocysteine Se-(3-amino-3-carboxypropyl)transferase | O-Phospho-L-homoserine + Selenocysteine => Phosphate + Selenocystathionine | cytosol | 2.5.1.48 | MAHDIM_00730 or MAHDIM_04655 or MAHDIM_11165 | -